Polyprenyl Metabolism in an organism or community that the file does not name
Subsystem of SRR9274592.asm1 (Gibbons-Lab/2021_microbiome_course_data), a genome-scale metabolic model of an organism or community that the file does not name. It holds 8 reactions and 4 genes.
The model file names no subsystems; reactions are grouped by the subsystem or pathway that their identifiers have in BiGG, VMH, KEGG or MetaCyc, so a group may be only a fragment of its pathway.

reaction | equation | compartment | EC | gene rule | PMID
HMEDS | 2-C-methyl-D-erythritol 2,4-cyclodiphosphate + 2 Reduced ferredoxin -> 2 Oxidized ferredoxin + H2O + Hmbpp c | cytosol | - | k141_61_115 | -
HMEDR | 2 H+ + Hmbpp c + NADH -> H2O + Isopentenyl diphosphate + NAD+ | cytosol | - | k141_101_77 | -
DCPDPS | Farnesyl diphosphate + 7 Isopentenyl diphosphate -> (E,E,E,E,E,E,E,Z,Z) Decaprenyl diphosphate + 7 Diphosphate | cytosol | - | - | -
UDPDPS2 | (E,E,E,E,E,E,E,Z,Z) Decaprenyl diphosphate + Isopentenyl diphosphate + H+ -> Diphosphate + Undecaprenyl diphosphate | cytosol | - | k141_60_76 | -
Decaprenyl synthase | Farnesyl diphosphate + 7 Isopentenyl diphosphate -> All trans Decaprenyl diphosphate + 7 Diphosphate | cytosol | 2.5.1.91 | k141_106_69 or k141_60_76 | -
Undecaprenyl-diphosphate synthase | All trans Decaprenyl diphosphate + Isopentenyl diphosphate + H+ -> Diphosphate + Undecaprenyl diphosphate | cytosol | - | k141_60_76 | -
IPDPUDCT | Geranylgeranyl diphosphate + 7 Isopentenyl diphosphate + H+ -> 7 Diphosphate + Undecaprenyl diphosphate | cytosol | - | k141_60_76 | -
2C-methyl-D-erythritol 2,4 cyclodiphosphate dehydratase | 2-C-methyl-D-erythritol 2,4-cyclodiphosphate + H+ -> 1-hydroxy-2-methyl-2-(E)-butenyl 4-diphosphate + H2O | cytosol | - | k141_61_115 | -

Genes: k141_106_69, k141_60_76, k141_101_77, k141_61_115